# Nucleotide excision repair - Acinetobacter sp. 2019-01-05
KEGG pathway aczq03420
Organism: Acinetobacter sp. 2019-01-05 (Prokaryotes > Bacteria > other Gammaproteobacteria > Acinetobacter)
Projected from a reference pathway through KEGG orthologs, so not all of it need apply to this organism.
Only part of this genome's gene assignments is listed here.
Class: Genetic Information Processing > Replication and repair

Genes:
  ligA (SC192_14540): DNA ligase (NAD+) [K01972; EC 6.5.1.2]
  polA (SC192_15295): DNA polymerase I [K02335; EC 2.7.7.7]
  uvrB (SC192_04980): excinuclease ABC subunit B [K03702]
